Model Exported from COBRA Toolbox (danielriosgarza/hungerGamesModel): Glycerophospholipid Metabolism
Organism: Bacteroides thetaiotaomicron VPI-5482
132 reactions and 37 genes.

- Acetyl-CoA + ATP(4-) + Bicarbonate → proton + hydrogenphosphate + ADP + Malonyl-CoA in the cytoplasm. acetyl-CoA carboxylase (EC 6.4.1.2), encoded by (BT_1915 and BT_1916 and BT_2238) or (BT_1448 and BT_1449 and BT_2238).
- 14 proton + 10 Nicotinamide adenine dinucleotide phosphate - reduced + 5 Malonyl-CoA + Isobutyryl-CoA → 4 H2O + 6 Coenzyme A + 10 Nicotinamide adenine dinucleotide phosphate + 5 CO2 + Fatty acid (Iso-C14:0) in the cytoplasm. b-ketoacyl synthetase (Iso-C14:0) (EC 2.3.1.41), encoded by (BT_0122 and BT_3358) or (BT_3358 and BT_3834).
- Coenzyme A + ATP(4-) + Fatty acid (Iso-C14:0) ⇌ fa1coa,Iso-C14:0 CoA Isotetradecanoyl-CoA + AMP + Diphosphate in the cytoplasm. fatty-acid--CoA ligase (ISO14) (EC 6.2.1.3), encoded by BT_0684 or BT_1226 or BT_2154 or BT_2782 or BT_3550.
- fa1coa,Iso-C14:0 CoA Isotetradecanoyl-CoA + 1-isotetradecanoyl-sn-glycerol 3-phosphate (12-methyl-tridecanoyl, iso-C14) → proton + Coenzyme A + 1,2-diisotetradecanoyl-sn-glycerol 3-phosphate (12-methyl-tridecanoyl, iso-C14) in the cytoplasm. isotetradecanoyl-1-acylglycerol-3-phosphate O-acyltransferase (EC 2.3.1.51), encoded by BT_0243 or BT_4462.
- proton + 1,2-diisotetradecanoyl-sn-glycerol 3-phosphate (12-methyl-tridecanoyl, iso-C14) + CTP → Diphosphate + CDP-1,2-diisotetradecanoylglycerol (12-methyl-tridecanoyl, iso-C14) in the cytoplasm. isotetradecanoyl-phosphatidate cytidylyltransferase (EC 2.7.7.41), encoded by BT_4006 or BT_4463.
- CDP-1,2-diisotetradecanoylglycerol (12-methyl-tridecanoyl, iso-C14) + Glycerol 3-phosphate → proton + CMP + Phosphatidylglycerophosphate (12-methyltridecanoyl, iso-C14) in the cytoplasm. isotetradecanoyl-CDPdiacylglycerolsn-glycerol-3-phosphate 3-phosphatidyltransferase (EC 2.7.8.5), encoded by BT_1523 or BT_4464.
- H2O + Phosphatidylglycerophosphate (12-methyltridecanoyl, iso-C14) → hydrogenphosphate + Phosphatidylglycerol (12-methyltridecanoyl, iso-C14) in the cytoplasm. isotetradecanoyl-Phosphatidylglycerophosphate phosphohydrolase (EC 3.1.3.27), encoded by BT_1525.
- 2 Phosphatidylglycerol (12-methyltridecanoyl, iso-C14) ⇌ Glycerol + cardiolipin (12-methyl-tridecanoyl, iso-C14) in the cytoplasm. isotetradecanoyl-cardiolipin synthase (EC 2.7.8.-), encoded by BT_2046 or BT_2382 or BT_3978.
- 2 Phosphatidylglycerol (ditetradecanoyl, n-C14:0) ⇌ Glycerol + cardiolipin (tetratetradecanoyl, n-C14:0) in the cytoplasm. myristoyl-cardiolipin synthase (EC 2.7.8.-), encoded by BT_2046 or BT_2382 or BT_3978.
- 2 Phosphatidylglycerol (dihexadecanoyl, n-C16:0) ⇌ Glycerol + cardiolipin (tetrahexadecanoyl, n-C16:0) in the cytoplasm. palmitoyl-cardiolipin synthase (EC 2.7.8.-), encoded by BT_2046 or BT_2382 or BT_3978.
- 2 Phosphatidylglycerol (dioctadecanoyl, n-C18:0) ⇌ Glycerol + cardiolipin (tetraoctadecanoyl, n-C18:0) in the cytoplasm. stearoyl-cardiolipin synthase (EC 2.7.8.-), encoded by BT_2046 or BT_2382 or BT_3978.
- 2 Phosphatidylglycerol (12-methyl-tetradecanoyl, anteiso-C15) ⇌ Glycerol + cardiolipin (12-methyl-tetradecanoyl, anteiso-C15) in the cytoplasm. anteisopentadecanoyl-cardiolipin synthase (EC 2.7.8.-), encoded by BT_2046 or BT_2382 or BT_3978.
- 2 Phosphatidylglycerol (14-methyl-hexadecanoyl, anteiso-C17) ⇌ Glycerol + cardiolipin (14-methyl-hexadecanoyl, anteiso-C17) in the cytoplasm. anteisoheptadecanoyl-cardiolipin synthase (EC 2.7.8.-), encoded by BT_2046 or BT_2382 or BT_3978.
- 2 Phosphatidylglycerol (13-methyltetradecanoyl, iso-C15) ⇌ Glycerol + cardiolipin (13-methyl-tetradecanoyl, iso-C15) in the cytoplasm. isopentadecanoyl-cardiolipin synthase (EC 2.7.8.-), encoded by BT_2046 or BT_2382 or BT_3978.
- 2 Phosphatidylglycerol (14-methylpentadecanoyl, iso-C16) ⇌ Glycerol + cardiolipin (14-methyl-pentadecanoyl, iso-C16) in the cytoplasm. isohexadecanoyl-cardiolipin synthase (EC 2.7.8.-), encoded by BT_2046 or BT_2382 or BT_3978.
- 2 Phosphatidylglycerol (15-methyl-hexadecanoyl, iso-C17) ⇌ Glycerol + cardiolipin (15-methyl-hexadecanoyl, iso-C17) in the cytoplasm. isoheptadecanoyl-cardiolipin synthase (EC 2.7.8.-), encoded by BT_2046 or BT_2382 or BT_3978.
- ATP(4-) + Glycerol ⇌ proton + ADP + Glycerol 3-phosphate in the cytoplasm. glycerol kinase (reversible) (EC 2.7.1.30), no gene assigned.
- Dodecanoyl-ACP (n-C12:0ACP) + Glycerol 3-phosphate → acyl carrier protein + 1-dodecanoyl-sn-glycerol 3-phosphate in the cytoplasm. glycerol-3-phosphate acyltransferase (C12:0) (EC 2.3.1.15), no gene assigned.
- Dodecanoyl-ACP (n-C12:0ACP) + 1-dodecanoyl-sn-glycerol 3-phosphate → acyl carrier protein + 1,2-didodecanoyl-sn-glycerol 3-phosphate in the cytoplasm. 1-tetradecanoyl-sn-glycerol 3-phosphate O-acyltransferase (n-C12:0) (EC 2.3.1.51), encoded by BT_0243 or BT_4462.
- 2-Methylbutanoyl-CoA + acyl carrier protein ⇌ Coenzyme A + 2-methylbutanoyl-ACP,2-methylbutyryl-ACP in the cytoplasm. 2-methylbutanoyl-CoA[acyl-carrier-protein] transferase (EC 2.3.1.180), encoded by BT_0789.
- acyl carrier protein + Acetyl-CoA ⇌ Coenzyme A + Acetyl-ACP in the cytoplasm. Acetyl-CoA ACP transacylase (EC 2.3.1.38), encoded by (BT_0122 and BT_3358) or (BT_3358 and BT_3834).
- proton + Malonyl-[acyl-carrier protein] + Acetyl-ACP → acyl carrier protein + Acetoacetyl-ACP + CO2 in the cytoplasm. beta-ketoacyl-ACP synthase (EC 2.3.1.41), encoded by (BT_0122 and BT_3358) or (BT_3358 and BT_3834).
- Coenzyme A + 14-methyl-hexa-decanoyl-ACP ⇌ acyl carrier protein + fa12coa,Anteiso-C17:0 CoA Anteisoheptadecanoyl-CoA in the cytoplasm. 14-methyl-hexa-decanoyl-ACP[acyl-carrier-protein] transferase (EC 2.3.1.180), encoded by BT_0789.
- Coenzyme A + 12-methyl-tetra-decanoyl-ACP ⇌ acyl carrier protein + fa4coa,Anteiso-C15:0 CoA Anteisopentadecanoyl-CoA in the cytoplasm. 12-methyl-tetra-decanoyl-ACP[acyl-carrier-protein] transferase (EC 2.3.1.180), encoded by BT_0789.
- acyl carrier protein + Isobutyryl-CoA ⇌ Coenzyme A + 2-methylpropionyl-ACP,isobutyryl-ACP in the cytoplasm. 2-methylpropionyl-CoA[acyl-carrier-protein] transferase (EC 2.3.1.180), encoded by BT_0789.
- Coenzyme A + 14-methyl-pentadecanoyl-ACP ⇌ acyl carrier protein + fa6coa,Iso-C16:0 CoA Isohexadecanoyl-CoA in the cytoplasm. 14-methyl-pentadecanoyl-ACP[acyl-carrier-protein] transferase (EC 2.3.1.180), encoded by BT_0789.
- Coenzyme A + 15-methyl-hexa-decanoyl-ACP ⇌ acyl carrier protein + fa11coa, Iso-C17:0 CoA Isoheptadecanoyl-CoA in the cytoplasm. 15-methyl-hexa-decanoyl-ACP[acyl-carrier-protein] transferase (EC 2.3.1.180), encoded by BT_0789.
- Coenzyme A + 13-methyl-tetra-decanoyl-ACP ⇌ acyl carrier protein + fa3coa,Iso-C15:0 CoA Isopentadecanoyl-CoA in the cytoplasm. 13-methyl-tetra-decanoyl-ACP[acyl-carrier-protein] transferase (EC 2.3.1.180), encoded by BT_0789.
- Coenzyme A + 12-methyl-tridecanoyl-ACP ⇌ acyl carrier protein + fa1coa,Iso-C14:0 CoA Isotetradecanoyl-CoA in the cytoplasm. 12-methyl-tridecanoyl-ACP[acyl-carrier-protein] transferase (EC 2.3.1.180), encoded by BT_0789.
- acyl carrier protein + Isovaleryl-CoA ⇌ Coenzyme A + 3-methylbutanoyl-ACP,isovaleryl-ACP in the cytoplasm. 3-methylbutanoyl-CoA[acyl-carrier-protein] transferase (EC 2.3.1.180), encoded by BT_0789.
- acyl carrier protein + Malonyl-CoA ⇌ Coenzyme A + Malonyl-[acyl-carrier protein] in the cytoplasm. Malonyl-CoA-ACP transacylase (EC 2.3.1.85), encoded by BT_0789.
- Coenzyme A + Palmitoyl-ACP (n-C16:0ACP) ⇌ acyl carrier protein + Palmitoyl-CoA (n-C16:0CoA) in the cytoplasm. hexadecanoyl-ACP[acyl-carrier-protein] transferase (EC 2.3.1.180), encoded by BT_0789.
- Coenzyme A + Octadecanoyl-ACP (n-C18:0ACP) ⇌ acyl carrier protein + Stearoyl-CoA (n-C18:0CoA) in the cytoplasm. stearyl-ACP[acyl-carrier-protein] transferase (EC 2.3.1.180), encoded by BT_0789.
- Coenzyme A + Myristoyl-ACP (n-C14:0ACP) ⇌ acyl carrier protein + Tetradecanoyl-CoA (n-C14:0CoA) in the cytoplasm. tetradecanoyl-ACP[acyl-carrier-protein] transferase (EC 2.3.1.180), encoded by BT_0789.
- 1-tetradecanoyl-sn-glycerol 3-phosphate + Tetradecanoyl-CoA (n-C14:0CoA) → Coenzyme A + 1,2-ditetradecanoyl-sn-glycerol 3-phosphate in the cytoplasm. myristoyl-1-acylglycerol-3-phosphate O-acyltransferase (EC 2.3.1.51), encoded by BT_0243 or BT_4462.
- proton + 1,2-ditetradecanoyl-sn-glycerol 3-phosphate + CTP → Diphosphate + CDP-1,2-ditetradecanoylglycerol in the cytoplasm. CDP-diacylglycerol synthetase (n-C14:0) (EC 2.7.7.41), encoded by BT_4006 or BT_4463.
- CDP-1,2-ditetradecanoylglycerol + Glycerol 3-phosphate → proton + CMP + Phosphatidylglycerophosphate (ditetradecanoyl, n-C14:0) in the cytoplasm. Phosphatidylglycerol synthase (n-C14:0) (EC 2.7.8.5), encoded by BT_1523 or BT_4464.
- H2O + Phosphatidylglycerophosphate (ditetradecanoyl, n-C14:0) → hydrogenphosphate + Phosphatidylglycerol (ditetradecanoyl, n-C14:0) in the cytoplasm. phosphatidylglycerol phosphate phosphatase (n-C14:0) (EC 3.1.3.27), encoded by BT_1525.
- L-Serine + CDP-1,2-ditetradecanoylglycerol → proton + CMP + phosphatidylserine (ditetradecanoyl, n-C14:0) in the cytoplasm. Phosphatidylserine syntase (n-C14:0) (EC 2.7.8.8), encoded by BT_2232.
- proton + phosphatidylserine (ditetradecanoyl, n-C14:0) → CO2 + phosphatidylethanolamine (ditetradecanoyl, n-C14:0) in the cytoplasm. Phosphatidylserine decarboxylase (n-C14:0) (EC 4.1.1.65), encoded by BT_2231.
- Coenzyme A + ATP(4-) + tetradecanoate (n-C14:0) ⇌ Tetradecanoyl-CoA (n-C14:0CoA) + AMP + Diphosphate in the cytoplasm. fatty-acid--CoA ligase (tetradecanoate) (EC 6.2.1.3), encoded by BT_0684 or BT_1226 or BT_2154 or BT_2782 or BT_3550.
- Stearoyl-CoA (n-C18:0CoA) + 1-octadecanoyl-sn-glycerol 3-phosphate → Coenzyme A + 1,2-dioctadecanoyl-sn-glycerol 3-phosphate in the cytoplasm. stearoyl-1-acylglycerol-3-phosphate O-acyltransferase (EC 2.3.1.51), encoded by BT_0243 or BT_4462.
- proton + 1,2-dioctadecanoyl-sn-glycerol 3-phosphate + CTP → Diphosphate + CDP-1,2-dioctadecanoylglycerol in the cytoplasm. CDP-diacylglycerol synthetase (n-C18:0) (EC 2.7.7.41), encoded by BT_4006 or BT_4463.
- CDP-1,2-dioctadecanoylglycerol + Glycerol 3-phosphate → proton + CMP + Phosphatidylglycerophosphate (dioctadecanoyl, n-C18:0) in the cytoplasm. Phosphatidylglycerol synthase (n-C18:0) (EC 2.7.8.5), encoded by BT_1523 or BT_4464.
- H2O + Phosphatidylglycerophosphate (dioctadecanoyl, n-C18:0) → hydrogenphosphate + Phosphatidylglycerol (dioctadecanoyl, n-C18:0) in the cytoplasm. phosphatidylglycerol phosphate phosphatase (n-C18:0) (EC 3.1.3.27), encoded by BT_1525.
- L-Serine + CDP-1,2-dioctadecanoylglycerol → proton + CMP + phosphatidylserine (dioctadecanoyl, n-C18:0) in the cytoplasm. Phosphatidylserine syntase (n-C18:0) (EC 2.7.8.8), encoded by BT_2232.
- proton + phosphatidylserine (dioctadecanoyl, n-C18:0) → CO2 + phosphatidylethanolamine (dioctadecanoyl, n-C18:0) in the cytoplasm. Phosphatidylserine decarboxylase (n-C18:0) (EC 4.1.1.65), encoded by BT_2231.
- Coenzyme A + ATP(4-) + octadecanoate (n-C18:0) ⇌ Stearoyl-CoA (n-C18:0CoA) + AMP + Diphosphate in the cytoplasm. fatty-acid--CoA ligase (octadecanoate) (EC 6.2.1.3), encoded by BT_0684 or BT_1226 or BT_2154 or BT_2782 or BT_3550.
- Palmitoyl-CoA (n-C16:0CoA) + 1-hexadecanoyl-sn-glycerol 3-phosphate → Coenzyme A + 1,2-dihexadecanoyl-sn-glycerol 3-phosphate in the cytoplasm. palmitoyl-1-acylglycerol-3-phosphate O-acyltransferase (EC 2.3.1.51), encoded by BT_0243 or BT_4462.
- proton + 1,2-dihexadecanoyl-sn-glycerol 3-phosphate + CTP → Diphosphate + CDP-1,2-dihexadecanoylglycerol in the cytoplasm. CDP-diacylglycerol synthetase (n-C16:0) (EC 2.7.7.41), encoded by BT_4006 or BT_4463.
- CDP-1,2-dihexadecanoylglycerol + Glycerol 3-phosphate → proton + CMP + Phosphatidylglycerophosphate (dihexadecanoyl, n-C16:0) in the cytoplasm. Phosphatidylglycerol synthase (n-C16:0) (EC 2.7.8.5), encoded by BT_1523 or BT_4464.
- H2O + Phosphatidylglycerophosphate (dihexadecanoyl, n-C16:0) → hydrogenphosphate + Phosphatidylglycerol (dihexadecanoyl, n-C16:0) in the cytoplasm. phosphatidylglycerol phosphate phosphatase (n-C16:0) (EC 3.1.3.27), encoded by BT_1525.
- L-Serine + CDP-1,2-dihexadecanoylglycerol → proton + CMP + phosphatidylserine (dihexadecanoyl, n-C16:0) in the cytoplasm. Phosphatidylserine syntase (n-C16:0) (EC 2.7.8.8), encoded by BT_2232.
- proton + phosphatidylserine (dihexadecanoyl, n-C16:0) → CO2 + phosphatidylethanolamine (dihexadecanoyl, n-C16:0) in the cytoplasm. Phosphatidylserine decarboxylase (n-C16:0) (EC 4.1.1.65), encoded by BT_2231.
- Coenzyme A + ATP(4-) + Hexadecanoate (n-C16:0) ⇌ Palmitoyl-CoA (n-C16:0CoA) + AMP + Diphosphate in the cytoplasm. fatty-acid--CoA ligase (hexadecanoate) (EC 6.2.1.3), encoded by BT_0684 or BT_1226 or BT_2154 or BT_2782 or BT_3550.
- proton + fa1coa,Iso-C14:0 CoA Isotetradecanoyl-CoA + Glycerol 3-phosphate → Coenzyme A + 1-isotetradecanoyl-sn-glycerol 3-phosphate (12-methyl-tridecanoyl, iso-C14) in the cytoplasm. isotetradecanoyl-glycerol-3-phosphate O-acyltransferase (EC 2.3.1.15), no gene assigned.
- fa3coa,Iso-C15:0 CoA Isopentadecanoyl-CoA + 1-isopentadecanoyl-sn-glycerol 3-phosphate (13-methyl-tetradecanoyl, iso-C15) → proton + Coenzyme A + 1,2-diisopentadecanoyl-sn-glycerol 3-phosphate (13-methyl-tetradecanoyl, iso-C15) in the cytoplasm. isopentadecanoyl-1-acylglycerol-3-phosphate O-acyltransferase (EC 2.3.1.51), encoded by BT_0243 or BT_4462.
- proton + 1,2-diisopentadecanoyl-sn-glycerol 3-phosphate (13-methyl-tetradecanoyl, iso-C15) + CTP → Diphosphate + CDP-1,2-diisopentadecanoylglycerol (13-methyl-tetradecanoyl, iso-C15) in the cytoplasm. isopentadecanoyl-phosphatidate cytidylyltransferase (EC 2.7.7.41), encoded by BT_4006 or BT_4463.
- CDP-1,2-diisopentadecanoylglycerol (13-methyl-tetradecanoyl, iso-C15) + Glycerol 3-phosphate → proton + CMP + Phosphatidylglycerophosphate (13-methyltetradecanoyl, iso-C15) in the cytoplasm. isopentadecanoyl-CDPdiacylglycerolsn-glycerol-3-phosphate 3-phosphatidyltransferase (EC 2.7.8.5), encoded by BT_1523 or BT_4464.
- H2O + Phosphatidylglycerophosphate (13-methyltetradecanoyl, iso-C15) → hydrogenphosphate + Phosphatidylglycerol (13-methyltetradecanoyl, iso-C15) in the cytoplasm. isopentadecanoyl-Phosphatidylglycerophosphate phosphohydrolase (EC 3.1.3.27), encoded by BT_1525.
- L-Serine + CDP-1,2-diisopentadecanoylglycerol (13-methyl-tetradecanoyl, iso-C15) → proton + CMP + Phosphatidylserine (13-methyl-tetradecanoyl, iso-C15) in the cytoplasm. isopentadecanoyl-CDPdiacylglycerol-serine O-phosphatidyltransferase (EC 2.7.8.8), encoded by BT_2232.
- proton + Phosphatidylserine (13-methyl-tetradecanoyl, iso-C15) → CO2 + Phosphatidylethanolamine (13-methyl-tetradecanoyl, iso-C15) in the cytoplasm. isopentadecanoyl-phosphatidylserine decarboxylase (EC 4.1.1.65), encoded by BT_2231.
- Coenzyme A + ATP(4-) + Fatty acid (Iso-C15:0) ⇌ fa3coa,Iso-C15:0 CoA Isopentadecanoyl-CoA + AMP + Diphosphate in the cytoplasm. fatty-acid--CoA ligase (ISO15) (EC 6.2.1.3), encoded by BT_0684 or BT_1226 or BT_2154 or BT_2782 or BT_3550.
- proton + fa3coa,Iso-C15:0 CoA Isopentadecanoyl-CoA + Glycerol 3-phosphate → Coenzyme A + 1-isopentadecanoyl-sn-glycerol 3-phosphate (13-methyl-tetradecanoyl, iso-C15) in the cytoplasm. isopentadecanoyl-glycerol-3-phosphate O-acyltransferase (EC 2.3.1.15), no gene assigned.
- fa11coa, Iso-C17:0 CoA Isoheptadecanoyl-CoA + 1-isoheptadecanoyl-sn-glycerol 3-phosphate (15-methyl-hexadecanoyl, iso-C17) → Coenzyme A + 1,2-diisoheptadecanoyl-sn-glycerol 3-phosphate (15-methyl-hexadecanoyl, iso-C17) in the cytoplasm. isoheptadecanoyl-1-acylglycerol-3-phosphate O-acyltransferase (EC 2.3.1.51), encoded by BT_0243 or BT_4462.
- proton + 1,2-diisoheptadecanoyl-sn-glycerol 3-phosphate (15-methyl-hexadecanoyl, iso-C17) + CTP → Diphosphate + CDP-1,2-diisoheptadecanoylglycerol (15-methyl-hexadecanoyl, iso-C17) in the cytoplasm. isoheptadecanoyl-phosphatidate cytidylyltransferase (EC 2.7.7.41), encoded by BT_4006 or BT_4463.
- CDP-1,2-diisoheptadecanoylglycerol (15-methyl-hexadecanoyl, iso-C17) + Glycerol 3-phosphate → proton + CMP + Phosphatidylglycerophosphate (15-methyl-hexadecanoyl, iso-C17) in the cytoplasm. isoheptadecanoyl-CDPdiacylglycerolsn-glycerol-3-phosphate 3-phosphatidyltransferase (EC 2.7.8.5), encoded by BT_1523 or BT_4464.
- H2O + Phosphatidylglycerophosphate (15-methyl-hexadecanoyl, iso-C17) → hydrogenphosphate + Phosphatidylglycerol (15-methyl-hexadecanoyl, iso-C17) in the cytoplasm. isoheptadecanoyl-Phosphatidylglycerophosphate phosphohydrolase (EC 3.1.3.27), encoded by BT_1525.
- L-Serine + CDP-1,2-diisoheptadecanoylglycerol (15-methyl-hexadecanoyl, iso-C17) → proton + CMP + Phosphatidylserine (15-methyl-hexadecanoyl, iso-C17) in the cytoplasm. isoheptadecanoyl-CDPdiacylglycerol-serine O-phosphatidyltransferase (EC 2.7.8.8), encoded by BT_2232.
- proton + Phosphatidylserine (15-methyl-hexadecanoyl, iso-C17) → CO2 + Phosphatidylethanolamine (15-methyl-hexadecanoyl, iso-C17) in the cytoplasm. isoheptadecanoyl-phosphatidylserine decarboxylase (EC 4.1.1.65), encoded by BT_2231.
- Coenzyme A + ATP(4-) + Fatty acid (Iso-C17:0) ⇌ fa11coa, Iso-C17:0 CoA Isoheptadecanoyl-CoA + AMP + Diphosphate in the cytoplasm. fatty-acid--CoA ligase (ISO17) (EC 6.2.1.3), encoded by BT_0684 or BT_1226 or BT_2154 or BT_2782 or BT_3550.
- fa11coa, Iso-C17:0 CoA Isoheptadecanoyl-CoA + Glycerol 3-phosphate → Coenzyme A + 1-isoheptadecanoyl-sn-glycerol 3-phosphate (15-methyl-hexadecanoyl, iso-C17) in the cytoplasm. isoheptadecanoyl-glycerol-3-phosphate O-acyltransferase (EC 2.3.1.15), no gene assigned.
- fa6coa,Iso-C16:0 CoA Isohexadecanoyl-CoA + 1-isohexadecanoyl-sn-glycerol 3-phosphate (14-methyl-pentadecanoyl, iso-C16) → proton + Coenzyme A + 1,2-diisohexadecanoyl-sn-glycerol 3-phosphate (14-methyl-pentadecanoyl, iso-C16) in the cytoplasm. isohexadecanoyl-1-acylglycerol-3-phosphate O-acyltransferase (EC 2.3.1.51), encoded by BT_0243 or BT_4462.
- proton + 1,2-diisohexadecanoyl-sn-glycerol 3-phosphate (14-methyl-pentadecanoyl, iso-C16) + CTP → Diphosphate + CDP-1,2-diisohexadecanoylglycerol (14-methyl-pentadecanoyl, iso-C16) in the cytoplasm. isohexadecanoyl-phosphatidate cytidylyltransferase (EC 2.7.7.41), encoded by BT_4006 or BT_4463.
- CDP-1,2-diisohexadecanoylglycerol (14-methyl-pentadecanoyl, iso-C16) + Glycerol 3-phosphate → proton + CMP + Phosphatidylglycerophosphate (14-methylpentadecanoyl, iso-C16) in the cytoplasm. isohexadecanoyl-CDPdiacylglycerolsn-glycerol-3-phosphate 3-phosphatidyltransferase (EC 2.7.8.5), encoded by BT_1523 or BT_4464.
- H2O + Phosphatidylglycerophosphate (14-methylpentadecanoyl, iso-C16) → hydrogenphosphate + Phosphatidylglycerol (14-methylpentadecanoyl, iso-C16) in the cytoplasm. isohexadecanoyl-Phosphatidylglycerophosphate phosphohydrolase (EC 3.1.3.27), encoded by BT_1525.
- L-Serine + CDP-1,2-diisohexadecanoylglycerol (14-methyl-pentadecanoyl, iso-C16) → proton + CMP + Phosphatidylserine (14-methyl-pentadecanoyl, iso-C16) in the cytoplasm. isohexadecanoyl-CDPdiacylglycerol-serine O-phosphatidyltransferase (EC 2.7.8.8), encoded by BT_2232.
- proton + Phosphatidylserine (14-methyl-pentadecanoyl, iso-C16) → CO2 + Phosphatidylethanolamine (14-methyl-pentadecanoyl, iso-C16) in the cytoplasm. isohexadecanoyl-phosphatidylserine decarboxylase (EC 4.1.1.65), encoded by BT_2231.
- Coenzyme A + ATP(4-) + Fatty acid (iso-C16:0) ⇌ fa6coa,Iso-C16:0 CoA Isohexadecanoyl-CoA + AMP + Diphosphate in the cytoplasm. fatty-acid--CoA ligase (ISO16) (EC 6.2.1.3), encoded by BT_0684 or BT_1226 or BT_2154 or BT_2782 or BT_3550.
- proton + fa6coa,Iso-C16:0 CoA Isohexadecanoyl-CoA + Glycerol 3-phosphate → Coenzyme A + 1-isohexadecanoyl-sn-glycerol 3-phosphate (14-methyl-pentadecanoyl, iso-C16) in the cytoplasm. isohexadecanoyl-glycerol-3-phosphate O-acyltransferase (EC 2.3.1.15), no gene assigned.
- 1-anteisopentadecanoyl-sn-glycerol 3-phosphate (12-methyl-tetradecanoyl, anteiso-C15) + fa4coa,Anteiso-C15:0 CoA Anteisopentadecanoyl-CoA → proton + Coenzyme A + 1,2-dianteisopentadecanoyl-sn-glycerol 3-phosphate (12-methyl-tetradecanoyl, anteiso-C15) in the cytoplasm. anteisopentadecanoyl-1-acylglycerol-3-phosphate O-acyltransferase (EC 2.3.1.51), encoded by BT_0243 or BT_4462.
- proton + 1,2-dianteisopentadecanoyl-sn-glycerol 3-phosphate (12-methyl-tetradecanoyl, anteiso-C15) + CTP → Diphosphate + CDP-1,2-dianteisopentadecanoylglycerol (12-methyl-tetradecanoyl, anteiso-C15) in the cytoplasm. anteisopentadecanoyl-phosphatidate cytidylyltransferase (EC 2.7.7.41), encoded by BT_4006 or BT_4463.
- CDP-1,2-dianteisopentadecanoylglycerol (12-methyl-tetradecanoyl, anteiso-C15) + Glycerol 3-phosphate → proton + CMP + Phosphatidylglycerophosphate (12-methyl-tetradecanoyl, anteiso-C15) in the cytoplasm. anteisopentadecanoyl-CDPdiacylglycerolsn-glycerol-3-phosphate 3-phosphatidyltransferase (EC 2.7.8.5), encoded by BT_1523 or BT_4464.
- H2O + Phosphatidylglycerophosphate (12-methyl-tetradecanoyl, anteiso-C15) → hydrogenphosphate + Phosphatidylglycerol (12-methyl-tetradecanoyl, anteiso-C15) in the cytoplasm. anteisopentadecanoyl-Phosphatidylglycerophosphate phosphohydrolase (EC 3.1.3.27), encoded by BT_1525.
- L-Serine + CDP-1,2-dianteisopentadecanoylglycerol (12-methyl-tetradecanoyl, anteiso-C15) → proton + CMP + Phosphatidylserine (12-methyl-tetradecanoyl, anteiso-C15) in the cytoplasm. anteisopentadecanoyl-CDPdiacylglycerol-serine O-phosphatidyltransferase (EC 2.7.8.8), encoded by BT_2232.
- proton + Phosphatidylserine (12-methyl-tetradecanoyl, anteiso-C15) → CO2 + Phosphatidylethanolamine (12-methyl-tetradecanoyl, anteiso-C15) in the cytoplasm. anteisopentadecanoyl-phosphatidylserine decarboxylase (EC 4.1.1.65), encoded by BT_2231.
- Coenzyme A + ATP(4-) + Fatty acid (Anteiso-C15:0) ⇌ fa4coa,Anteiso-C15:0 CoA Anteisopentadecanoyl-CoA + AMP + Diphosphate in the cytoplasm. fatty-acid--CoA ligase (ANTEISO15) (EC 6.2.1.3), encoded by BT_0684 or BT_1226 or BT_2154 or BT_2782 or BT_3550.
- proton + fa4coa,Anteiso-C15:0 CoA Anteisopentadecanoyl-CoA + Glycerol 3-phosphate → Coenzyme A + 1-anteisopentadecanoyl-sn-glycerol 3-phosphate (12-methyl-tetradecanoyl, anteiso-C15) in the cytoplasm. anteisopentadecanoyl-glycerol-3-phosphate O-acyltransferase (EC 2.3.1.15), no gene assigned.
- fa12coa,Anteiso-C17:0 CoA Anteisoheptadecanoyl-CoA + 1-anteisoheptadecanoyl-sn-glycerol 3-phosphate (14-methyl-hexadecanoyl, anteiso-C17) → Coenzyme A + 1,2-dianteisoheptadecanoyl-sn-glycerol 3-phosphate (14-methyl-hexadecanoyl, anteiso-C17) in the cytoplasm. anteisoheptadecanoyl-1-acylglycerol-3-phosphate O-acyltransferase (EC 2.3.1.51), encoded by BT_0243 or BT_4462.
- proton + 1,2-dianteisoheptadecanoyl-sn-glycerol 3-phosphate (14-methyl-hexadecanoyl, anteiso-C17) + CTP → Diphosphate + CDP-1,2-dianteisoheptadecanoylglycerol (14-methyl-hexadecanoyl, anteiso-C17) in the cytoplasm. anteisoheptadecanoyl-phosphatidate cytidylyltransferase (EC 2.7.7.41), encoded by BT_4006 or BT_4463.
- CDP-1,2-dianteisoheptadecanoylglycerol (14-methyl-hexadecanoyl, anteiso-C17) + Glycerol 3-phosphate → proton + CMP + Phosphatidylglycerophosphate (14-methyl-hexadecanoyl, anteiso-C17) in the cytoplasm. anteisoheptadecanoyl-CDPdiacylglycerolsn-glycerol-3-phosphate 3-phosphatidyltransferase (EC 2.7.8.5), encoded by BT_1523 or BT_4464.
- H2O + Phosphatidylglycerophosphate (14-methyl-hexadecanoyl, anteiso-C17) → hydrogenphosphate + Phosphatidylglycerol (14-methyl-hexadecanoyl, anteiso-C17) in the cytoplasm. anteisoheptadecanoyl-Phosphatidylglycerophosphate phosphohydrolase (EC 3.1.3.27), encoded by BT_1525.
- L-Serine + CDP-1,2-dianteisoheptadecanoylglycerol (14-methyl-hexadecanoyl, anteiso-C17) → proton + CMP + Phosphatidylserine (14-methyl-hexadecanoyl, anteiso-C17) in the cytoplasm. anteisoheptadecanoyl-CDPdiacylglycerol-serine O-phosphatidyltransferase (EC 2.7.8.8), encoded by BT_2232.
- proton + Phosphatidylserine (14-methyl-hexadecanoyl, anteiso-C17) → CO2 + Phosphatidylethanolamine (14-methyl-hexadecanoyl, anteiso-C17) in the cytoplasm. anteisoheptadecanoyl-phosphatidylserine decarboxylase (EC 4.1.1.65), encoded by BT_2231.
- Coenzyme A + ATP(4-) + Fatty acid (Anteiso-C17:0) ⇌ fa12coa,Anteiso-C17:0 CoA Anteisoheptadecanoyl-CoA + AMP + Diphosphate in the cytoplasm. fatty-acid--CoA ligase (ANTEISO17) (EC 6.2.1.3), encoded by BT_0684 or BT_1226 or BT_2154 or BT_2782 or BT_3550.
- fa12coa,Anteiso-C17:0 CoA Anteisoheptadecanoyl-CoA + Glycerol 3-phosphate → Coenzyme A + 1-anteisoheptadecanoyl-sn-glycerol 3-phosphate (14-methyl-hexadecanoyl, anteiso-C17) in the cytoplasm. anteisoheptadecanoyl-glycerol-3-phosphate O-acyltransferase (EC 2.3.1.15), no gene assigned.
- proton + 1,2-didodecanoyl-sn-glycerol 3-phosphate + CTP → Diphosphate + CDP-1,2-didodecanoylglycerol in the cytoplasm. CDP-diacylglycerol synthetase (n-C12:0) (EC 2.7.7.41), encoded by BT_4006 or BT_4463.
- CDP-1,2-didodecanoylglycerol + Glycerol 3-phosphate → proton + CMP + Phosphatidylglycerophosphate (didodecanoyl, n-C12:0) in the cytoplasm. Phosphatidylglycerol synthase (n-C12:0) (EC 2.7.8.5), encoded by BT_1523 or BT_4464.
- H2O + Phosphatidylglycerophosphate (didodecanoyl, n-C12:0) → hydrogenphosphate + Phosphatidylglycerol (didodecanoyl, n-C12:0) in the cytoplasm. phosphatidylglycerol phosphate phosphatase (n-C14:0) (EC 3.1.3.27), encoded by BT_1525.
- L-Serine + CDP-1,2-didodecanoylglycerol → proton + CMP + phosphatidylserine (didodecanoyl, n-C12:0) in the cytoplasm. Phosphatidylserine syntase (n-C12:0) (EC 2.7.8.8), encoded by BT_2232.
- proton + phosphatidylserine (didodecanoyl, n-C12:0) → CO2 + phosphatidylethanolamine (didodecanoyl, n-C12:0) in the cytoplasm. Phosphatidylserine decarboxylase (n-C12:0) (EC 4.1.1.65), encoded by BT_2231.
- Myristoyl-ACP (n-C14:0ACP) + Glycerol 3-phosphate → acyl carrier protein + 1-tetradecanoyl-sn-glycerol 3-phosphate in the cytoplasm. glycerol-3-phosphate acyltransferase (C14:0) (EC 2.3.1.15), no gene assigned.
- Myristoyl-ACP (n-C14:0ACP) + 1-tetradecanoyl-sn-glycerol 3-phosphate → acyl carrier protein + 1,2-ditetradecanoyl-sn-glycerol 3-phosphate in the cytoplasm. 1-tetradecanoyl-sn-glycerol 3-phosphate O-acyltransferase (n-C14:0) (EC 2.3.1.51), encoded by BT_0243 or BT_4462.
- Palmitoyl-ACP (n-C16:0ACP) + Glycerol 3-phosphate → acyl carrier protein + 1-hexadecanoyl-sn-glycerol 3-phosphate in the cytoplasm. glycerol-3-phosphate acyltransferase (C16:0) (EC 2.3.1.15), no gene assigned.
- Palmitoyl-ACP (n-C16:0ACP) + 1-hexadecanoyl-sn-glycerol 3-phosphate → acyl carrier protein + 1,2-dihexadecanoyl-sn-glycerol 3-phosphate in the cytoplasm. 1-hexadecanoyl-sn-glycerol 3-phosphate O-acyltransferase (n-C16:0) (EC 2.3.1.51), encoded by BT_0243 or BT_4462.
- Octadecanoyl-ACP (n-C18:0ACP) + Glycerol 3-phosphate → acyl carrier protein + 1-octadecanoyl-sn-glycerol 3-phosphate in the cytoplasm. glycerol-3-phosphate acyltransferase (C18:0) (EC 2.3.1.15), no gene assigned.
- 1-octadecanoyl-sn-glycerol 3-phosphate + Octadecanoyl-ACP (n-C18:0ACP) → acyl carrier protein + 1,2-dioctadecanoyl-sn-glycerol 3-phosphate in the cytoplasm. 1-octadecanoyl-sn-glycerol 3-phosphate O-acyltransferase (n-C18:0) (EC 2.3.1.51), encoded by BT_0243 or BT_4462.
- cis-octadec-11-enoyl-[acyl-carrier protein] (n-C18:1) + Glycerol 3-phosphate → acyl carrier protein + 1-octadec-11-enoyl-sn-glycerol 3-phosphate in the cytoplasm. glycerol-3-phosphate acyltransferase (C18:1) (EC 2.3.1.15), no gene assigned.
- 1-octadec-11-enoyl-sn-glycerol 3-phosphate + cis-octadec-11-enoyl-[acyl-carrier protein] (n-C18:1) → acyl carrier protein + 1,2-dioctadec-11-enoyl-sn-glycerol 3-phosphate in the cytoplasm. 1-octadec-7-enoyl-sn-glycerol 3-phosphate O-acyltransferase (n-C18:1) (EC 2.3.1.51), encoded by BT_0243 or BT_4462.
- proton + 1,2-dioctadec-11-enoyl-sn-glycerol 3-phosphate + CTP → Diphosphate + CDP-1,2-dioctadec-11-enoylglycerol in the cytoplasm. CDP-diacylglycerol synthetase (n-C18:1) (EC 2.7.7.41), encoded by BT_4006 or BT_4463.
- CDP-1,2-dioctadec-11-enoylglycerol + Glycerol 3-phosphate → proton + CMP + Phosphatidylglycerophosphate (dioctadec-11-enoyl, n-C18:1) in the cytoplasm. Phosphatidylglycerol synthase (n-C18:1) (EC 2.7.8.5), encoded by BT_1523 or BT_4464.
- H2O + Phosphatidylglycerophosphate (dioctadec-11-enoyl, n-C18:1) → hydrogenphosphate + Phosphatidylglycerol (dioctadec-11-enoyl, n-C18:1) in the cytoplasm. phosphatidylglycerol phosphate phosphatase (n-C18:1) (EC 3.1.3.27), encoded by BT_1525.
- L-Serine + CDP-1,2-dioctadec-11-enoylglycerol → proton + CMP + phosphatidylserine (dioctadec-11-enoyl, n-C18:1) in the cytoplasm. Phosphatidylserine syntase (n-C18:1) (EC 2.7.8.8), encoded by BT_2232.
- proton + phosphatidylserine (dioctadec-11-enoyl, n-C18:1) → CO2 + phosphatidylethanolamine (dioctadec-11-enoyl, n-C18:1) in the cytoplasm. Phosphatidylserine decarboxylase (n-C18:1) (EC 4.1.1.65), encoded by BT_2231.
- Nicotinamide adenine dinucleotide + Glycerol 3-phosphate ⇌ proton + Nicotinamide adenine dinucleotide - reduced + Dihydroxyacetone phosphate in the cytoplasm. glycerol-3-phosphate dehydrogenase (NAD) (EC 1.1.1.94), encoded by BT_2123.
- H2O + Dihydroxyacetone phosphate → hydrogenphosphate + Dihydroxyacetone in the cytoplasm. alkaline phosphatase (EC 3.1.3.1), encoded by BT_0028 or BT_3708 or BT_4363.
- L-Serine + CDP-1,2-diisotetradecanoylglycerol (12-methyl-tridecanoyl, iso-C14) → proton + CMP + Phosphatidylserine (12-methyl-tridecanoyl, iso-C14) in the cytoplasm. isotetradecanoyl-CDPdiacylglycerol-serine O-phosphatidyltransferase (EC 2.7.8.8), encoded by BT_2232.
- proton + Phosphatidylserine (12-methyl-tridecanoyl, iso-C14) → CO2 + Phosphatidylethanolamine (12-methyl-tridecanoyl, iso-C14) in the cytoplasm. isotetradecanoyl-phosphatidylserine decarboxylase (EC 4.1.1.65), encoded by BT_2231.
- 17 proton + 12 Nicotinamide adenine dinucleotide phosphate - reduced + 6 Malonyl-CoA + Isovaleryl-CoA → 5 H2O + 7 Coenzyme A + 12 Nicotinamide adenine dinucleotide phosphate + 6 CO2 + Fatty acid (Iso-C17:0) in the cytoplasm. b-ketoacyl synthetase (Iso-C17:0) (EC 2.3.1.41), encoded by (BT_0122 and BT_3358) or (BT_3358 and BT_3834).
- 17 proton + 2-Methylbutanoyl-CoA + 12 Nicotinamide adenine dinucleotide phosphate - reduced + 6 Malonyl-CoA → 5 H2O + 7 Coenzyme A + 12 Nicotinamide adenine dinucleotide phosphate + 6 CO2 + Fatty acid (Anteiso-C17:0) in the cytoplasm. b-ketoacyl synthetase (Anteiso-C17:0) (EC 2.3.1.41), encoded by (BT_0122 and BT_3358) or (BT_3358 and BT_3834).
- 23 proton + 16 Nicotinamide adenine dinucleotide phosphate - reduced + Acetyl-CoA + 8 Malonyl-CoA → 7 H2O + 9 Coenzyme A + 16 Nicotinamide adenine dinucleotide phosphate + 8 CO2 + octadecanoate (n-C18:0) in the cytoplasm. b-ketoacyl synthetase (octadecanoate) (EC 2.3.1.41), encoded by (BT_0122 and BT_3358) or (BT_3358 and BT_3834).
- 17 proton + 12 Nicotinamide adenine dinucleotide phosphate - reduced + Acetyl-CoA + 6 Malonyl-CoA → 5 H2O + 7 Coenzyme A + 12 Nicotinamide adenine dinucleotide phosphate + 6 CO2 + tetradecanoate (n-C14:0) in the cytoplasm. b-ketoacyl synthetase (n-C14:0) (EC 2.3.1.41), encoded by (BT_0122 and BT_3358) or (BT_3358 and BT_3834).
- 14 proton + 10 Nicotinamide adenine dinucleotide phosphate - reduced + 5 Malonyl-CoA + Isovaleryl-CoA → 4 H2O + 6 Coenzyme A + 10 Nicotinamide adenine dinucleotide phosphate + 5 CO2 + Fatty acid (Iso-C15:0) in the cytoplasm. b-ketoacyl synthetase (Iso-C15:0) (EC 2.3.1.41), encoded by (BT_0122 and BT_3358) or (BT_3358 and BT_3834).
- 14 proton + 2-Methylbutanoyl-CoA + 10 Nicotinamide adenine dinucleotide phosphate - reduced + 5 Malonyl-CoA → 4 H2O + 6 Coenzyme A + 10 Nicotinamide adenine dinucleotide phosphate + 5 CO2 + Fatty acid (Anteiso-C15:0) in the cytoplasm. b-ketoacyl synthetase (Anteiso-C15:0) (EC 2.3.1.41), encoded by (BT_0122 and BT_3358) or (BT_3358 and BT_3834).
- 17 proton + 12 Nicotinamide adenine dinucleotide phosphate - reduced + 6 Malonyl-CoA + Isobutyryl-CoA → 5 H2O + 7 Coenzyme A + 12 Nicotinamide adenine dinucleotide phosphate + 6 CO2 + Fatty acid (iso-C16:0) in the cytoplasm. b-ketoacyl synthetase (Iso-C16:0) (EC 2.3.1.41), encoded by (BT_0122 and BT_3358) or (BT_3358 and BT_3834).
- 20 proton + 14 Nicotinamide adenine dinucleotide phosphate - reduced + Acetyl-CoA + 7 Malonyl-CoA → 6 H2O + 8 Coenzyme A + 14 Nicotinamide adenine dinucleotide phosphate + 7 CO2 + Hexadecanoate (n-C16:0) in the cytoplasm. b-ketoacyl synthetase (palmitate, n-C16:0) (EC 2.3.1.41), encoded by (BT_0122 and BT_3358) or (BT_3358 and BT_3834).
- proton + Nicotinamide adenine dinucleotide - reduced + Acetol → (R)-Propane-1,2-diol + Nicotinamide adenine dinucleotide in the cytoplasm. aldose reductase (acetol), encoded by BT_3617 or BT_4424.
- Coenzyme A + ATP(4-) + Hexadecenoate (n-C16:1) ⇌ AMP + Diphosphate + Hexadecenoyl-CoA (n-C16:1CoA) in the cytoplasm. fatty-acid--CoA ligase (hexadecenoate) (EC 6.2.1.3), encoded by BT_0684 or BT_1226 or BT_2154 or BT_2782 or BT_3550.
- Coenzyme A + ATP(4-) + octadecenoate (n-C18:1) ⇌ AMP + Diphosphate + Octadecenoyl-CoA (n-C18:1CoA) in the cytoplasm. fatty-acid--CoA ligase (octadecenoate) (EC 6.2.1.3), encoded by BT_0684 or BT_1226 or BT_2154 or BT_2782 or BT_3550.
- H2O + sn-Glycero-3-phosphocholine → proton + Choline + Glycerol 3-phosphate in the cytoplasm. Glycerophosphodiester phosphodiesterase (Glycerophosphocholine) (EC 3.1.4.46), encoded by BT_0442 or BT_0550 or BT_0195 or BT_3162 or BT_4727.
- H2O + sn-Glycero-3-phosphoethanolamine → proton + Glycerol 3-phosphate + Ethanolamine in the cytoplasm. Glycerophosphodiester phosphodiesterase (Glycerophosphoethanolamine) (EC 3.1.4.46), encoded by BT_0442 or BT_0550 or BT_0195 or BT_3162 or BT_4727.
- H2O + Glycerophosphoglycerol → proton + Glycerol + Glycerol 3-phosphate in the cytoplasm. Glycerophosphodiester phosphodiesterase (Glycerophosphoglycerol) (EC 3.1.4.46), encoded by BT_0442 or BT_0550 or BT_0195 or BT_3162 or BT_4727.